# De Novo Triacylglycerol Biosynthesis TG(a-25:0/i-13:0/a-21:0) (PW148749)

Organism: Mus musculus
Category: Metabolic
Propagated by homology from PW040207

## Summary
A triglyceride (TG, triacylglycerol, TAG, or triacylglyceride) is an ester derived from glycerol and three fatty acids. Triglycerides are the main constituents of body fat in humans and other animals, as well as vegetable fat. They are also present in the blood to enable the bidirectional transference of adipose fat and blood glucose from the liver, and are a major component of human skin oils. (Wikipedia) De novo biosynthesis of triglycerides is also known as the phosphatidic acid pathway, and it is mainly associated with the liver and adipose tissue. All membrane-localized enzymes are coloured dark green in the image. First, dihydroxyacetone phosphate (or glycerone phosphate) from glycolysis is used by the cytosolic enzyme glycerol-3-phosphate dehydrogenase [NAD(+)] to synthesize sn-glycerol 3-phosphate. Second, the mitochondrial outer membrane enzyme glycerol-3-phosphate acyltransferase esterifies an acyl-group to the sn-1 position of sn-glycerol 3-phosphate to form 1-acyl-sn-glycerol 3-phosphate (lysophosphatidic acid or LPA). The next three steps are localized to the endoplasmic reticulum membrane. The enzyme 1-acyl-sn-glycerol-3-phosphate acyltransferase converts LPA into phosphatidic acid (1,2-diacyl-sn-glycerol 3-phosphate) by esterifying an acyl-group to the sn-2 position of the glycerol backbone. Next, magnesium-dependent phosphatidate phosphatase catalyzes the conversion of phosphatidic acid into diacylglycerol. Last, the enzyme diacylglycerol O-acyltransferase synthesizes triacylglycerol from diacylglycerol and a fatty acyl-CoA.

## Proteins
Glycerol-3-phosphate dehydrogenase [NAD(+)], cytoplasmic (Gpd1, P13707)

## Metabolites
Anteisoheneicosanoyl-CoA; Anteisopentacosanoyl-CoA; Coenzyme A; DG(a-25:0/i-13:0/0:0); Dihydroxyacetone phosphate; Glycerol 3-phosphate; Hydrogen Ion; Isotridecanoyl-CoA; LysoPA(a-25:0/0:0); NAD; NADH; PA(a-25:0/i-13:0); Phosphate; TG(a-25:0/i-13:0/a-21:0); Water

## Reactions among these elements
1. Dihydroxyacetone phosphate + NADH => Glycerol 3-phosphate + NAD; catalyst: Glycerol-3-phosphate dehydrogenase [NAD(+)], cytoplasmic (Gpd1)
2. Anteisopentacosanoyl-CoA + Glycerol 3-phosphate => Coenzyme A + LysoPA(a-25:0/0:0); catalyst: Glycerol-3-phosphate acyltransferase (Gpam)
3. LysoPA(a-25:0/0:0) + Isotridecanoyl-CoA => Coenzyme A + PA(a-25:0/i-13:0); catalyst: 1-Acyl-sn-glycerol-3-phosphate acyltransferase (Agpat2)
4. PA(a-25:0/i-13:0) + Water => DG(a-25:0/i-13:0/0:0) + Phosphate; catalyst: Phosphatidate phosphatase (Lpin1)
5. DG(a-25:0/i-13:0/0:0) + Anteisoheneicosanoyl-CoA => TG(a-25:0/i-13:0/a-21:0) + Coenzyme A; catalyst: Diacylglycerol O-acyltransferase